AGORA 1.03 Schlesneria paludicola DSM 18645, a genome-scale metabolic model of Schlesneria paludicola DSM 18645: subsystems with one or two reactions

Aminobenzoate degradation
1. 4-Nitrophenyl phosphate phosphohydrolase
   4-nitrophenyl phosphate(2-) + Water -> proton + hydrogenphosphate + 4-Hydroxynitrobenzene, p-Nitrophenol  (cytosol)
   Genes: g.24393.CDS.8032
2. Acylamide aminohydrolase
   Benzamide + Water -> benzoate + Ammonium  (cytosol)
   Genes: g.24393.CDS.5453

Nucleotide sugar metabolism
1. Glucose-1-Phosphate Thymidylyltransferase, EC 2.7.7.24
   dTTP + D-Glucose 1-phosphate + proton -> dTDP-glucose(2-) + Diphosphate  (cytosol)
   Genes: g.24393.CDS.2734 or g.24393.CDS.4498
2. DTDPglucose 4, 6-Dehydratase, EC 4.2.1.46
   dTDP-glucose(2-) -> dTDP-4-dehydro-6-deoxy-alpha-D-glucose(2-) + Water  (cytosol)
   Genes: g.24393.CDS.2752 or g.24393.CDS.1908 or g.24393.CDS.8141 or g.24393.CDS.7326

Ascorbate and aldarate metabolism
1. galactarate dehydratase, EC 4.2.1.42
   D-Galactarate -> 5-Dehydro-4-deoxy-D-glucarate + Water  (cytosol)
   Genes: g.24393.CDS.2752 or g.24393.CDS.1908 or g.24393.CDS.8141 or g.24393.CDS.7326

tRNA Charging
1. glutamyl-tRNA reductase, EC 1.2.1.70
   L-Glutamyl-tRNA(Glu) + proton + Nicotinamide adenine dinucleotide phosphate - reduced -> L-Glutamate 1-semialdehyde + Nicotinamide adenine dinucleotide phosphate + tRNA (Glu)  (cytosol)
   Genes: g.24393.CDS.3529
2. Glutamyl-tRNA synthetase, EC 6.1.1, 6.1.1.17, 6.1.1.24
   ATP + L-glutamate(1-) + tRNA (Glu) -> AMP + L-Glutamyl-tRNA(Glu) + Diphosphate  (cytosol)
   Genes: g.24393.CDS.8408

Biosynthesis of siderophore group nonribosomal peptides
1. isochorismatase, EC 3.3.2.1
   Water + Isochorismate -> 2,3-Dihydro-2,3-dihydroxybenzoate + pyruvate  (cytosol)
   Genes: g.24393.CDS.2034

Taurine and hypotaurine metabolism
1. 3-Sulfoalanine Carboxy-Lyase, EC 4.1.1.15, 4.1.1.29
   L-cysteate(1-) + proton -> carbon dioxide + Taurine  (cytosol)
   Genes: g.24393.CDS.6306

Squalene and cholesterol synthesis
1. Mevalonate Kinase (ATP) Cytosol
   ATP + (R)-mevalonate -> (R)-5-phosphonatomevalonate(3-) + ADP + proton  (cytosol)
   Genes: g.24393.CDS.2597 or g.24393.CDS.7053

O-Glycan degradation
1. Sialidase, Cytosol (Neu2)
   GT1b + Water -> N-acetylneuraminate + GD1b  (cytosol)
   Genes: g.24393.CDS.8319

Vitamin A metabolism
1. Retinol Dehydrogenase (All-Trans), EC 1.1.1.1, 1.1.1.105
   Nicotinamide adenine dinucleotide + All-trans-Retinol <-> proton + Nicotinamide adenine dinucleotide - reduced + All-trans-Retinal  (cytosol)
   Genes: g.24393.CDS.4689 or g.24393.CDS.4818 or g.24393.CDS.6897 or g.24393.CDS.988 or g.24393.CDS.431 or g.24393.CDS.4151

Lipoate metabolism
1. RE1944, EC 2.7.7.63, 6.3.1.20
   ATP + Lipoate <-> lipoyl-AMP(1-) + Diphosphate  (cytosol)
   Genes: g.24393.CDS.1561 or g.24393.CDS.8044

Selenoamino acid metabolism
1. Se-Adenosylselenohomocysteine Hydrolase, EC 3.3.1.1
   Water + Se-Adenosylselenohomocysteine -> Adenosine + Selenohomocysteine  (cytosol)
   Genes: g.24393.CDS.2034

Naphthalene degradation
1. Acetyl-CoA:acetoacetyl-CoA transferase, alpha subunit (EC 2.8.3.8)
   Naphthyl-2-methyl-succinic acid + Succinyl-CoA <-> Naphthyl-2-methyl-succinyl-CoA + Succinate  (cytosol)
   Genes: unknown gene and g.24393.CDS.1464

Steroid metabolism
1. Steryl-Sulfatase, EC 3.1.6.2
   3beta-hydroxyandrost-5-en-17-one 3-sulfate(1-) + Water -> 3beta-hydroxyandrost-5-en-17-one + proton + sulfate  (cytosol)
   Genes: g.24393.CDS.2389 or g.24393.CDS.5924 or g.24393.CDS.6563 or g.24393.CDS.7527 or g.24393.CDS.7743 or g.24393.CDS.7132

Bile acid synthesis
1. Alcohol Dehydrogenase Bile Acid Biosynthesis
   Nicotinamide adenine dinucleotide + 5beta-cholestane-3alpha,7alpha,26-triol <-> proton + Nicotinamide adenine dinucleotide - reduced + 3alpha,7alpha-dihydroxy-5beta-cholestan-26-al  (cytosol)
   Genes: g.24393.CDS.4689 or g.24393.CDS.4818 or g.24393.CDS.6897 or g.24393.CDS.431 or g.24393.CDS.988 or g.24393.CDS.4151